Path2Models BMID000000141982: Nicotinate and nicotinamide metabolism
Organism: Wolinella succinogenes (strain ATCC 29543 / DSM 1740 / LMG 7466 / NCTC 11488 / FDC 602W)
13 reactions and 7 genes.
The model assigns no subsystems; reactions are grouped by the KEGG pathway of their KEGG reaction, so a group may be only a fragment of its pathway. Arrows are two-way because the pipeline did not curate directions.

- H(+) + hydrogen peroxide + Iminoaspartate <=> dioxygen + L-aspartate(1-) in the intracellular. L-aspartate:oxygen oxidoreductase (EC 1.4.3.16), encoded by WS1604.
- H(+) + H(+) + Iminoaspartate + NADPH <=> L-aspartate(1-) + NADP(+) in the intracellular. L-aspartate:NADP+ oxidoreductase (deaminating) (EC 1.4.1.21), encoded by WS1604.
- H(+) + H(+) + NADH(2-) + Iminoaspartate <=> L-aspartate(1-) + NAD(+) in the intracellular. L-aspartate:NAD+ oxidoreductase (deaminating) (EC 1.4.1.21), encoded by WS1604.
- H(+) + diphosphate(3-) + AMP + NAD(+) <=> NH4(+) + ATP + deamido-NAD(2-) in the intracellular. deamido-NAD+:ammonia ligase (AMP-forming) (EC 6.3.1.5, 6.3.5.1), encoded by WS0206.
- H(+) + nicotinate beta-D-ribonucleotide + ATP <=> diphosphate(3-) + deamido-NAD(2-) in the intracellular. ATP:nicotinamide-nucleotide adenylyltransferase (EC 2.7.7.1, 2.7.7.18), encoded by WS0670.
- H2O + ATP + deamido-NAD(2-) + L-glutamine zwitterion <=> H(+) + diphosphate(3-) + AMP + NAD(+) + L-glutamate in the intracellular. Deamido-NAD+:L-glutamine amido-ligase (AMP-forming) (EC 6.3.1.5, 6.3.5.1), encoded by WS0206.
- H(+) + ATP + beta-nicotinamide D-ribonucleotide <=> diphosphate(3-) + NAD(+) in the intracellular. ATP:nicotinamide-nucleotide adenylyltransferase (EC 2.7.7.1, 2.7.7.18), encoded by WS0670.
- H(+) + NADP(+) + ADP <=> ATP + NAD(+) in the intracellular. ATP:NAD+ 2'-phosphotransferase (EC 2.7.1.23), encoded by WS1623.
- NADPH + NAD(+) <=> NADH(2-) + NADP(+) in the intracellular. NADPH:NAD+ oxidoreductase (EC 1.6.1.1, 1.6.1.2), encoded by WS1623.
- 2 H(+) + 5-phosphoribosyl diphosphate + quinolinate(2-) <=> diphosphate(3-) + CO(2) + nicotinate beta-D-ribonucleotide in the intracellular. Nicotinate-nucleotide:pyrophosphate phosphoribosyltransferase (carboxylating) (EC 2.4.2.19), encoded by WS1273.
- nicotinate beta-D-ribonucleotide + H2O <=> beta-D-ribosylnicotinate + phosphate in the intracellular. Nicotinate D-ribonucleotide phosphohydrolase (EC 3.1.3.5), encoded by WS1678.
- Iminoaspartate + glycerone phosphate <=> 2 H2O + quinolinate(2-) + phosphate in the intracellular. glycerone phosphate:iminosuccinate alkyltransferase (cyclizing) (EC 2.5.1.72), encoded by WS1274.
- H2O + beta-nicotinamide D-ribonucleotide <=> beta-nicotinamide D-riboside + phosphate in the intracellular. Nicotinamide ribonucleotide phosphohydrolase (EC 3.1.3.5), encoded by WS1678.

Genes: WS1604, WS1274, WS1273, WS1678, WS0670, WS0206, WS1623